Listeria_monocytogenes_4a_L99 (opencobra/cobratoolbox): Pyrimidine synthesis
Organism: Listeria monocytogenes
25 reactions and 15 genes.

1. carbamoyl-phosphate synthase (glutamine-hydrolysing) (CBPS), EC 6.3.5.5
   H2O + 2 ATP + L-glutamine + Bicarbonate → 2 H+ + phosphate + L-glutamate(1-) + 2 ADP + Carbamoyl phosphate  (cytosol)
   Genes: 565047.3.peg.1918 and 565047.3.peg.1917

2. aspartate carbamoyltransferase (ASPCT), EC 2.1.3.2
   L-aspartate(1-) + Carbamoyl phosphate → H+ + phosphate + N-Carbamoyl-L-aspartate  (cytosol)
   Genes: 565047.3.peg.1920

3. dihydroorotase (DHORTS), EC 3.5.2.3
   H2O + (S)-dihydroorotate ⇌ H+ + N-Carbamoyl-L-aspartate  (cytosol)
   Genes: 565047.3.peg.1919

4. CTP synthase (glutamine) (CTPS2), EC 6.3.4.2
   H2O + ATP + L-glutamine + UTP → 2 H+ + phosphate + L-glutamate(1-) + ADP + CTP  (cytosol)
   Genes: 565047.3.peg.2592

5. dihydoorotic acid dehydrogenase (quinone8) (DHORD2)
   Ubiquinone-8 + (S)-dihydroorotate → Ubiquinol-8 + Orotate  (cytosol)
   Genes: 565047.3.peg.1916 and 565047.3.peg.1915

6. Orotidine-5'-phosphate pyrophosphate phosphoribosyltransferase (OROTPT)
   5-Phospho-alpha-D-ribose 1-diphosphate + Orotate → Diphosphate + Orotidine 5'-phosphate  (cytosol)
   Genes: 565047.3.peg.1913

7. orotidine-5'-phosphate decarboxylase (OMPDC), EC 4.1.1.23
   H+ + Orotidine 5'-phosphate → CO2 + UMP  (cytosol)
   Genes: 565047.3.peg.1914

8. dihydroorotic acid (menaquinone-8) (DHORD5)
   Menaquinone 8 + (S)-dihydroorotate → Menaquinol 8 + Orotate  (cytosol)
   Genes: 565047.3.peg.1916 and 565047.3.peg.1915

9. Fumarate dependent DHORD (DHORDfum), EC 1.3.98.1
   Fumarate + (S)-dihydroorotate → Succinate + Orotate  (cytosol)

10. (S)-Dihydroorotateoxygen oxidoreductase (DHORDi), EC 1.3.99.11
   O2 + (S)-dihydroorotate → Hydrogen peroxide + Orotate  (cytosol)
   Genes: 565047.3.peg.1916 and 565047.3.peg.1915

11. uridine kinase (ATP:Uridine) (URIK1), EC 2.7.1.213, 2.7.1.48
   ATP + Uridine → H+ + UMP + ADP  (cytosol)
   Genes: 565047.3.peg.1575

12. cytidine kinase (dCTP:Cytidine) (URIK10)
   Cytidine + dCTP → H+ + CMP + dCDP  (cytosol)
   Genes: 565047.3.peg.1575

13. cytidine kinase (dUTP:Cytidine) (URIK11)
   Cytidine + dUTP → H+ + CMP + dUDP  (cytosol)
   Genes: 565047.3.peg.1575

14. cytidine kinase (dATP:Cytidine) (URIK12)
   Cytidine + dATP → H+ + CMP + dADP  (cytosol)
   Genes: 565047.3.peg.1575

15. cytidine kinase (dGTP:Cytidine) (URIK13)
   Cytidine + dGTP → H+ + CMP + dGDP  (cytosol)
   Genes: 565047.3.peg.1575

16. cytidine kinase (dTTP:Cytidine) (URIK14)
   Cytidine + dTTP → H+ + CMP + dTDP  (cytosol)
   Genes: 565047.3.peg.1575

17. uridine kinase (GTP:Uridine) (URIK2), EC 2.7.1.48
   GTP + Uridine → H+ + UMP + GDP  (cytosol)
   Genes: 565047.3.peg.1575

18. Uridine kinase (ITP:Uridine) (URIK3), EC 2.7.1.48
   Uridine + ITP(3-) → H+ + UMP + IDP(3-)  (cytosol)
   Genes: 565047.3.peg.1575

19. uridine kinase (UTP:Uridine) (URIK4)
   UTP + Uridine → H+ + UMP + UDP  (cytosol)
   Genes: 565047.3.peg.1575

20. uridine kinase (dCTP:Uridine) (URIK5)
   Uridine + dCTP → H+ + UMP + dCDP  (cytosol)
   Genes: 565047.3.peg.1575

21. uridine kinase (dUTP:Uridine) (URIK6)
   Uridine + dUTP → H+ + UMP + dUDP  (cytosol)
   Genes: 565047.3.peg.1575

22. uridine kinase (dATP:Uridine) (URIK7)
   Uridine + dATP → H+ + UMP + dADP  (cytosol)
   Genes: 565047.3.peg.1575

23. uridine kinase (dGTP:Uridine) (URIK8)
   Uridine + dGTP → H+ + UMP + dGDP  (cytosol)
   Genes: 565047.3.peg.1575

24. uridine kinase (dTTP:Uridine) (URIK9)
   Uridine + dTTP → H+ + UMP + dTDP  (cytosol)
   Genes: 565047.3.peg.1575

25. yUMP synthetase (YUMPS)
   alpha-D-Ribose 5-phosphate + uracil ⇌ H2O + Pseudouridine 5-phosphate  (cytosol)
   Genes: (565047.3.peg.2699 and 565047.3.peg.1405) or (565047.3.peg.2370 and 565047.3.peg.1925 and 565047.3.peg.2032)